One subsystem of Lactobacillus crispatus MV-3A-US (Tjmoutinho/Lactobacillus), a genome-scale metabolic model of Lactobacillus crispatus: 8 reactions and 9 genes.
The model file names no subsystems; reactions are grouped by the subsystem or pathway that their identifiers have in BiGG, VMH, KEGG or MetaCyc, so a group may be only a fragment of its pathway.

reaction | equation | compartment | EC | gene rule | PMID
sn-Glycero-3-phosphocholine glycerophosphohydrolase | H2O + Glycerophosphocholine -> H+ + Glycerol-3-phosphate + Choline | cytosol | 3.1.4.2, 3.1.4.46 | 575597_._3_._peg_._1312 or 575597_._3_._peg_._1831 or 575597_._3_._peg_._1935 or 575597_._3_._peg_._1936 | -
sn-Glycerol-3-phosphate:NADP+ 2-oxidoreductase | NADP + Glycerol-3-phosphate <-> NADPH + H+ + Glycerone-phosphate | cytosol | 1.1.1.94 | 575597_._3_._peg_._24 or 575597_._3_._peg_._24 | -
sn-Glycerol-3-phosphate:NAD+ 2-oxidoreductase | NAD + Glycerol-3-phosphate <-> NADH + H+ + Glycerone-phosphate | cytosol | 1.1.1.8, 1.1.1.94 | 575597_._3_._peg_._24 or 575597_._3_._peg_._24 | -
sn-Glycero-3-phosphoethanolamine glycerophosphohydrolase | H2O + Glycerophosphoethanolamine <-> H+ + Glycerol-3-phosphate + Aminoethanol | cytosol | 3.1.4.2, 3.1.4.46 | 575597_._3_._peg_._1312 or 575597_._3_._peg_._1831 or 575597_._3_._peg_._1935 or 575597_._3_._peg_._1936 | -
CTP:sn-glycerol-3-phosphate cytidylyltransferase | CTP + Glycerol-3-phosphate <-> PPi + CDPglycerol | cytosol | 2.7.7.39 | 575597_._3_._peg_._1326 | -
ethanolamine ammonia-lyase (acetaldehyde-forming) | Aminoethanol <-> NH3 + Acetaldehyde | cytosol | 4.3.1.7 | 575597_._3_._peg_._622 | -
ATP:choline phosphotransferase | ATP + Choline <-> ADP + H+ + Phosphocholine | cytosol | 2.7.1.32 | 575597_._3_._peg_._712 | -
CTP:ethanolamine-phosphate cytidylyltransferase | CTP + Phosphoethanolamine <-> PPi + CDPethanolamine | cytosol | 2.7.7.14 | 575597_._3_._peg_._1694 | -

Genes: 575597_._3_._peg_._622, 575597_._3_._peg_._24, 575597_._3_._peg_._1312, 575597_._3_._peg_._1831, 575597_._3_._peg_._1935, 575597_._3_._peg_._1936, 575597_._3_._peg_._1694, 575597_._3_._peg_._712, 575597_._3_._peg_._1326

Subsystem: Glycerophospholipid metabolism